# Valine, leucine and isoleucine degradation - Marinobacter sp. BSs20148
KEGG pathway mbs00280
Organism: Marinobacter sp. BSs20148 (Prokaryotes > Bacteria > other Gammaproteobacteria > Marinobacter)
Genes are placed on KEGG's reference pathway by orthology. The organism may not use every step.
Class: Metabolism > Amino acid metabolism

Leucine degradation, leucine => acetoacetate + acetyl-CoA (module M00036, complete in this genome)
(1) L-Leucine <=> 4-Methyl-2-oxopentanoate. L-Leucine + 2-Oxoglutarate <=> 4-Methyl-2-oxopentanoate + L-Glutamate (R01090, EC 2.6.1.42). Catalysed by branched-chain amino acid aminotransferase: ilvE (MRBBS_0653).
(2) 4-Methyl-2-oxopentanoate + Enzyme N6-(lipoyl)lysine => [Dihydrolipoyllysine-residue (2-methylpropanoyl)transferase] S-(3-methylbutanoyl)dihydrolipoyllysine. 4-Methyl-2-oxopentanoate + Thiamin diphosphate <=> 3-Methyl-1-hydroxybutyl-ThPP + CO2 (R07601, EC 1.2.4.4). Catalysed by 2-oxoisovalerate dehydrogenase E1 component subunit alpha: bkdA (MRBBS_2856); 2-oxoisovalerate dehydrogenase E1 component subunit beta: bkdB (MRBBS_2857). Then: 3-Methyl-1-hydroxybutyl-ThPP + Enzyme N6-(lipoyl)lysine <=> [Dihydrolipoyllysine-residue (2-methylpropanoyl)transferase] S-(3-methylbutanoyl)dihydrolipoyllysine + Thiamin diphosphate (R07602, EC 1.2.4.4). Catalysed by 2-oxoisovalerate dehydrogenase E1 component subunit alpha: bkdA; 2-oxoisovalerate dehydrogenase E1 component subunit beta: bkdB.
(3) [Dihydrolipoyllysine-residue (2-methylpropanoyl)transferase] S-(3-methylbutanoyl)dihydrolipoyllysine => 3-Methylbutanoyl-CoA + Enzyme N6-(dihydrolipoyl)lysine. 3-Methylbutanoyl-CoA + Enzyme N6-(dihydrolipoyl)lysine <=> CoA + [Dihydrolipoyllysine-residue (2-methylpropanoyl)transferase] S-(3-methylbutanoyl)dihydrolipoyllysine (R04097, EC 2.3.1.168). Catalysed by 2-oxoisovalerate dehydrogenase E2 component (dihydrolipoyl transacylase): MRBBS_2858.
(4) Enzyme N6-(dihydrolipoyl)lysine => Enzyme N6-(lipoyl)lysine. Enzyme N6-(dihydrolipoyl)lysine + NAD+ <=> Enzyme N6-(lipoyl)lysine + NADH + H+ (R07618, EC 1.8.1.4). Catalysed by dihydrolipoyl dehydrogenase: lpdG (MRBBS_1710), lpdA (MRBBS_3515).
(5) From the product of step 3: 3-Methylbutanoyl-CoA => 3-Methylcrotonyl-CoA. 3-Methylbutanoyl-CoA + FAD <=> 3-Methylcrotonyl-CoA + FADH2 (R04095, EC 1.3.8.4, 1.3.8.7). Catalysed by acyl-CoA dehydrogenase: MRBBS_2260, MRBBS_3185, MRBBS_2625; isovaleryl-CoA dehydrogenase: MRBBS_2578.
(6) 3-Methylcrotonyl-CoA => 3-Methylglutaconyl-CoA. ATP + 3-Methylcrotonyl-CoA + HCO3- <=> ADP + Orthophosphate + 3-Methylglutaconyl-CoA (R04138, EC 6.4.1.4). Catalysed by 3-methylcrotonyl-CoA carboxylase alpha subunit: MRBBS_2581; 3-methylcrotonyl-CoA carboxylase beta subunit: MRBBS_2579.
(7) 3-Methylglutaconyl-CoA <=> (S)-3-Hydroxy-3-methylglutaryl-CoA. (S)-3-Hydroxy-3-methylglutaryl-CoA <=> 3-Methylglutaconyl-CoA + H2O (R02085, EC 4.2.1.18). Catalysed by methylglutaconyl-CoA hydratase: paaF (MRBBS_2580).
(8) (S)-3-Hydroxy-3-methylglutaryl-CoA => Acetoacetate. (S)-3-Hydroxy-3-methylglutaryl-CoA <=> Acetyl-CoA + Acetoacetate (R01360, EC 4.1.3.4). Catalysed by hydroxymethylglutaryl-CoA lyase: MRBBS_2582.

Further reactions
- L-Leucine <=> 4-Methyl-2-oxopentanoate. L-Leucine + H2O + NAD+ <=> 4-Methyl-2-oxopentanoate + Ammonia + NADH + H+ (R01088, EC 1.4.1.9). Catalysed by leucine dehydrogenase: ldh (MRBBS_3059).
- 3-Methyl-2-oxobutanoic acid + Thiamin diphosphate => 2-Methyl-1-hydroxypropyl-ThPP. 3-Methyl-2-oxobutanoic acid + Thiamin diphosphate <=> 2-Methyl-1-hydroxypropyl-ThPP + CO2 (R07599, EC 1.2.4.4). Catalysed by 2-oxoisovalerate dehydrogenase E1 component subunit alpha: bkdA; 2-oxoisovalerate dehydrogenase E1 component subunit beta: bkdB.
- 2-Methyl-1-hydroxypropyl-ThPP + Enzyme N6-(lipoyl)lysine <=> [Dihydrolipoyllysine-residue (2-methylpropanoyl)transferase] S-(2-methylpropanoyl)dihydrolipoyllysine + Thiamin diphosphate (R07600, EC 1.2.4.4). Catalysed by 2-oxoisovalerate dehydrogenase E1 component subunit alpha: bkdA; 2-oxoisovalerate dehydrogenase E1 component subunit beta: bkdB.
- (S)-3-Methyl-2-oxopentanoic acid + Thiamin diphosphate => 2-Methyl-1-hydroxybutyl-ThPP. (S)-3-Methyl-2-oxopentanoic acid + Thiamin diphosphate <=> 2-Methyl-1-hydroxybutyl-ThPP + CO2 (R07603, EC 1.2.4.4). Catalysed by 2-oxoisovalerate dehydrogenase E1 component subunit alpha: bkdA; 2-oxoisovalerate dehydrogenase E1 component subunit beta: bkdB.
- Enzyme N6-(lipoyl)lysine + 2-Methyl-1-hydroxybutyl-ThPP => [Dihydrolipoyllysine-residue (2-methylpropanoyl)transferase] S-(2-methylbutanoyl)dihydrolipoyllysine + Thiamin diphosphate. 2-Methyl-1-hydroxybutyl-ThPP + Enzyme N6-(lipoyl)lysine <=> [Dihydrolipoyllysine-residue (2-methylpropanoyl)transferase] S-(2-methylbutanoyl)dihydrolipoyllysine + Thiamin diphosphate (R07604, EC 1.2.4.4). Catalysed by 2-oxoisovalerate dehydrogenase E1 component subunit alpha: bkdA; 2-oxoisovalerate dehydrogenase E1 component subunit beta: bkdB.
- [Dihydrolipoyllysine-residue (2-methylpropanoyl)transferase] S-(2-methylbutanoyl)dihydrolipoyllysine => (S)-2-Methylbutanoyl-CoA + Enzyme N6-(dihydrolipoyl)lysine. (S)-2-Methylbutanoyl-CoA + Enzyme N6-(dihydrolipoyl)lysine <=> CoA + [Dihydrolipoyllysine-residue (2-methylpropanoyl)transferase] S-(2-methylbutanoyl)dihydrolipoyllysine (R03174, EC 2.3.1.168). Catalysed by 2-oxoisovalerate dehydrogenase E2 component (dihydrolipoyl transacylase): MRBBS_2858.
- (S)-2-Methylbutanoyl-CoA => 2-Methylbut-2-enoyl-CoA. (S)-2-Methylbutanoyl-CoA + Acceptor <=> 2-Methylbut-2-enoyl-CoA + Reduced acceptor (R03172, EC 1.3.8.7). Catalysed by acyl-CoA dehydrogenase: MRBBS_2260, MRBBS_3185, MRBBS_2625.
- 2-Methylbut-2-enoyl-CoA => (2S,3S)-3-Hydroxy-2-methylbutanoyl-CoA. (2S,3S)-3-Hydroxy-2-methylbutanoyl-CoA <=> 2-Methylbut-2-enoyl-CoA + H2O (R04204, EC 4.2.1.17). Catalysed by enoyl-CoA hydratase: paaF (MRBBS_3293); 3-hydroxyacyl-CoA dehydrogenase / enoyl-CoA hydratase / 3-hydroxybutyryl-CoA epimerase / enoyl-CoA isomerase: fadB (MRBBS_1699).
- (2S,3S)-3-Hydroxy-2-methylbutanoyl-CoA <=> 2-Methylacetoacetyl-CoA. (2S,3S)-3-Hydroxy-2-methylbutanoyl-CoA + NAD+ <=> 2-Methylacetoacetyl-CoA + NADH + H+ (R04203, EC 1.1.1.35). Catalysed by 3-hydroxyacyl-CoA dehydrogenase / enoyl-CoA hydratase / 3-hydroxybutyryl-CoA epimerase / enoyl-CoA isomerase: fadB.
- 2-Methylacetoacetyl-CoA => Propanoyl-CoA + Acetyl-CoA. Propanoyl-CoA + Acetyl-CoA <=> CoA + 2-Methylacetoacetyl-CoA (R00927, EC 2.3.1.16). Catalysed by acetyl-CoA acyltransferase: fadA (MRBBS_1700), fadA (MRBBS_3167).
- Acetyl-CoA <=> Acetoacetyl-CoA. 2 Acetyl-CoA <=> CoA + Acetoacetyl-CoA (R00238, EC 2.3.1.16, 2.3.1.9). Catalysed by acetyl-CoA C-acetyltransferase: fadA, MRBBS_2574, phbA (MRBBS_3216), MRBBS_2677; acetyl-CoA acyltransferase: fadA.
- [Dihydrolipoyllysine-residue (2-methylpropanoyl)transferase] S-(2-methylpropanoyl)dihydrolipoyllysine => 2-Methylpropanoyl-CoA + Enzyme N6-(dihydrolipoyl)lysine. 2-Methylpropanoyl-CoA + Enzyme N6-(dihydrolipoyl)lysine <=> CoA + [Dihydrolipoyllysine-residue (2-methylpropanoyl)transferase] S-(2-methylpropanoyl)dihydrolipoyllysine (R02662, EC 2.3.1.168). Catalysed by 2-oxoisovalerate dehydrogenase E2 component (dihydrolipoyl transacylase): MRBBS_2858.
- 2-Methylpropanoyl-CoA => 2-Methylprop-2-enoyl-CoA. 2-Methylpropanoyl-CoA + Acceptor <=> 2-Methylprop-2-enoyl-CoA + Reduced acceptor (R02661, EC 1.3.8.7). Catalysed by acyl-CoA dehydrogenase: MRBBS_2260, MRBBS_3185, MRBBS_2625.
- 2-Methylprop-2-enoyl-CoA => (S)-3-Hydroxyisobutyryl-CoA. 2-Methylprop-2-enoyl-CoA + H2O <=> (S)-3-Hydroxyisobutyryl-CoA (R04224, EC 4.2.1.17). Catalysed by enoyl-CoA hydratase: paaF; 3-hydroxyacyl-CoA dehydrogenase / enoyl-CoA hydratase / 3-hydroxybutyryl-CoA epimerase / enoyl-CoA isomerase: fadB.
- (S)-3-Hydroxyisobutyrate <=> (S)-Methylmalonate semialdehyde. (S)-3-Hydroxyisobutyrate + NAD+ <=> (S)-Methylmalonate semialdehyde + NADH + H+ (R05066, EC 1.1.1.31). Catalysed by 3-hydroxyisobutyrate dehydrogenase: MRBBS_1317, mmsB (MRBBS_2597).
- (S)-Methylmalonate semialdehyde => Methylmalonate. (S)-Methylmalonate semialdehyde + NAD+ + H2O <=> Methylmalonate + NADH + H+ (R03869, EC 1.2.1.3). Catalysed by aldehyde dehydrogenase (NAD+): yfmT (MRBBS_3883), MRBBS_3078.
- Methylmalonate => (R)-Methylmalonyl-CoA. Methylmalonate + CoA + ATP <=> (R)-Methylmalonyl-CoA + AMP + Diphosphate (R03383, EC 6.2.1.-). Catalysed by malonyl-CoA/methylmalonyl-CoA synthetase: lcfB (MRBBS_2437).
- 3-Methylcrotonyl-CoA <=> 3-Hydroxyisovaleryl-CoA. 3-Hydroxyisovaleryl-CoA <=> 3-Methylcrotonyl-CoA + H2O (R04137, EC 4.2.1.17). Catalysed by enoyl-CoA hydratase: paaF; 3-hydroxyacyl-CoA dehydrogenase / enoyl-CoA hydratase / 3-hydroxybutyryl-CoA epimerase / enoyl-CoA isomerase: fadB.
- Acetoacetate => Acetoacetyl-CoA. ATP + Acetoacetate + CoA <=> AMP + Diphosphate + Acetoacetyl-CoA (R01357, EC 6.2.1.16). Catalysed by acetoacetyl-CoA synthetase: acsA1 (MRBBS_0105).
- L-Valine <=> 3-Methyl-2-oxobutanoic acid. L-Valine + 2-Oxoglutarate <=> 3-Methyl-2-oxobutanoic acid + L-Glutamate (R01214, EC 2.6.1.42). Catalysed by branched-chain amino acid aminotransferase: ilvE.
- L-Valine <=> 3-Methyl-2-oxobutanoic acid. L-Valine + H2O + NAD+ <=> 3-Methyl-2-oxobutanoic acid + Ammonia + NADH + H+ (R01434, EC 1.4.1.9). Catalysed by leucine dehydrogenase: ldh.
- 2-Methyl-3-oxopropanoate => Propanoyl-CoA. 2-Methyl-3-oxopropanoate + CoA + NAD+ <=> Propanoyl-CoA + CO2 + NADH + H+ (R00922, EC 1.2.1.27). Catalysed by malonate-semialdehyde dehydrogenase (acetylating) / methylmalonate-semialdehyde dehydrogenase: iolA2 (MRBBS_3445), mmsA (MRBBS_2601).
- L-Isoleucine <=> (S)-3-Methyl-2-oxopentanoic acid. L-Isoleucine + 2-Oxoglutarate <=> (S)-3-Methyl-2-oxopentanoic acid + L-Glutamate (R02199, EC 2.6.1.42). Catalysed by branched-chain amino acid aminotransferase: ilvE.
- L-3-Aminoisobutanoate <=> (S)-Methylmalonate semialdehyde. L-3-Aminoisobutanoate + 2-Oxoglutarate <=> (S)-Methylmalonate semialdehyde + L-Glutamate (R04188, EC 2.6.1.22). Catalysed by 4-aminobutyrate aminotransferase / (S)-3-amino-2-methylpropionate transaminase / 5-aminovalerate transaminase: gabT (MRBBS_0007), gabT (MRBBS_0324).

Compounds on the reference map, across all species
Acetyl-CoA; Thiamin diphosphate; Succinyl-CoA; Propanoyl-CoA; L-Leucine; 3-Methyl-2-oxobutanoic acid; Acetoacetate; L-Valine; 4-Methyl-2-oxopentanoate; Acetoacetyl-CoA; 2-Methyl-3-oxopropanoate; (S)-3-Hydroxy-3-methylglutaryl-CoA; L-Isoleucine; 2-Methylpropanoyl-CoA; (S)-3-Methyl-2-oxopentanoic acid; (S)-Methylmalonyl-CoA; (R)-3-Amino-2-methylpropanoate; (R)-Methylmalonyl-CoA; Methylmalonate; 3-Methylbutanoyl-CoA; 3-Methylcrotonyl-CoA; 3-Methylglutaconyl-CoA; L-3-Aminoisobutanoate; 2-Methylacetoacetyl-CoA; 2-Methylbut-2-enoyl-CoA; 2-Methylprop-2-enoyl-CoA; (2S,3S)-3-Hydroxy-2-methylbutanoyl-CoA; Branched chain fatty acid; 3-Hydroxyisovaleryl-CoA; (S)-3-Hydroxyisobutyryl-CoA; (S)-3-Hydroxyisobutyrate; (S)-Methylmalonate semialdehyde; Enzyme N6-(lipoyl)lysine; Enzyme N6-(dihydrolipoyl)lysine; 3-Methyl-1-hydroxybutyl-ThPP; [Dihydrolipoyllysine-residue (2-methylpropanoyl)transferase] S-(3-methylbutanoyl)dihydrolipoyllysine; 2-Methyl-1-hydroxypropyl-ThPP; [Dihydrolipoyllysine-residue (2-methylpropanoyl)transferase] S-(2-methylpropanoyl)dihydrolipoyllysine; 2-Methyl-1-hydroxybutyl-ThPP; [Dihydrolipoyllysine-residue (2-methylpropanoyl)transferase] S-(2-methylbutanoyl)dihydrolipoyllysine; (S)-2-Methylbutanoyl-CoA; 3-Hydroxyisovalerate

Modules complete in this genome
- Leucine degradation, leucine => acetoacetate + acetyl-CoA (M00036)

Related pathways
- Citrate cycle (TCA cycle); Pyrimidine metabolism; Valine, leucine and isoleucine biosynthesis; Propanoate metabolism; Terpenoid backbone biosynthesis
